Peptidoglycan biosynthesis in Actinoplanes sp. SE50/110
Subsystem of KBase model GCF_000237145.1, a genome-scale metabolic model of Actinoplanes sp. SE50/110. It holds 7 reactions and 7 genes.
The model file names no subsystems; reactions are grouped by the subsystem or pathway that their identifiers have in BiGG, VMH, KEGG or MetaCyc, so a group may be only a fragment of its pathway.

1. Undecaprenyl-diphosphate phosphohydrolase, EC 3.6.1.27
   H2O + Bactoprenyl diphosphate => Phosphate + 2 H+ + Undecaprenylphosphate  (cytosol)
   Genes: ACPL_RS15800 and ACPL_RS20755

2. UDPMurAc(oyl-L-Ala-D-gamma-Glu-L-Lys-D-Ala-D-Ala):undecaprenyl-phosphate phospho-N-acetylmuramoyl-pentapeptide-transferase, EC 2.7.8.13
   Undecaprenylphosphate + UDPMurAc(oyl-L-Ala-D-gamma-Glu-L-Lys-D-Ala-D-Ala) <=> UMP + MurAc(oyl-L-Ala-D-gamma-Glu-L-Lys-D-Ala-D-Ala)-diphospho- undecaprenol  (cytosol)
   Genes: ACPL_RS08260 and ACPL_RS23885

3. UDP-N-acetylmuramoyl-L-alanyl-gamma-D-glutamyl-meso-2,6-diaminopimeloyl-D-alanyl-D-alanine:undecaprenyl-phosphate phospho-N-acetylmuramoyl-pentapeptide-transferase, EC 2.7.8.13
   Undecaprenylphosphate + UDP-N-acetylmuramoyl-L-alanyl-D-glutamyl-6-carboxy-L-lysyl-D-alanyl- D-alanine <=> UMP + Undecaprenyl-diphospho-N-acetylmuramoyl-L-alanyl-D-glutamyl-meso-2-6-diaminopimeloyl-D-alanyl-D-alanine  (cytosol)
   Genes: ACPL_RS08260 and ACPL_RS23885

4. UDP-N-acetyl-D-glucosamine:undecaprenyl-diphospho-N-acetylmuramoyl-L-alanyl-gamma-D-glutamyl-meso-2,6-diaminopimeloyl-D-alanyl-D-alanine 4-beta-N-acetylglucosaminlytransferase, EC 2.4.1.227
   UDP-N-acetylglucosamine + Undecaprenyl-diphospho-N-acetylmuramoyl-L-alanyl-D-glutamyl-meso-2-6-diaminopimeloyl-D-alanyl-D-alanine <=> UDP + Undecaprenyl-diphospho-N-acetylmuramoyl--N-acetylglucosamine-L-ala-D-glu-meso-2-6-diaminopimeloyl-D-ala-D-ala  (cytosol)
   Genes: ACPL_RS08270

5. Undecaprenyl-diphospho-N-acetylmuramoyl-(N-acetylglucosamine)-, EC 6.3.1.2
   ATP + NH3 + Undecaprenyl-diphospho-N-acetylmuramoyl--N-acetylglucosamine-L-ala-D-glu-meso-2-6-diaminopimeloyl-D-ala-D-ala => ADP + Phosphate + H+ + Undecaprenyl-diphospho-N-acetylmuramoyl-(N-acetylglucosamine)-L-alanyl-D-glutaminyl-meso-2,6-diaminopimeloyl-D-alanyl-D-alanine  (cytosol)
   Genes: ACPL_RS07295 and ACPL_RS07370

6. UDP-N-acetyl-D-glucosamine:N-acetyl-alpha-D-muramyl(oyl-L-Ala-gamma-D-Glu-L-Lys-D-Ala-D-Ala)-diphosphoundecaprenol 4-beta-N-acetylglucosaminlytransferase, EC 2.4.1.227
   UDP-N-acetylglucosamine + MurAc(oyl-L-Ala-D-gamma-Glu-L-Lys-D-Ala-D-Ala)-diphospho- undecaprenol <=> UDP + Undecaprenyl-diphospho-N-acetylmuramoyl-(N-acetylglucosamine)-L-alanyl-gamma-D-glutamyl-L-lysyl-D-alanyl-D-alanine  (cytosol)
   Genes: ACPL_RS08270

7. Undecaprenyl-diphospho-N-acetylmuramoyl-(N-acetylglucosamine)-L-alanyl-gamma-D-glutamyl-L-lysyl-D-alanyl-D-alanine:ammonia ligase (ADP-forming), EC 6.3.5.-
   ATP + NH3 + Undecaprenyl-diphospho-N-acetylmuramoyl-(N-acetylglucosamine)-L-alanyl-gamma-D-glutamyl-L-lysyl-D-alanyl-D-alanine => ADP + Phosphate + H+ + Undecaprenyl-diphospho-N-acetylmuramoyl-(N-acetylglucosamine)-L-alanyl-D-isoglutaminyl-L-lysyl-D-alanyl-D-alanine  (cytosol)
   Genes: ACPL_RS07295 and ACPL_RS07370